One subsystem of blankName (QuantitativeBiology/ai-hackathon-humangem), a genome-scale metabolic model of Homo sapiens: 20 reactions and 54 genes.

- O2 + tetrahydrobiopterin + tryptophan => 4alpha-hydroxytetrahydrobiopterin + 5-hydroxy-L-tryptophan in the cytosol. L-tryptophan,tetrahydrobiopterin:oxygen oxidoreductase(5-hydroxylating) (EC 1.14.16.4), encoded by TPH1 or TPH2.
- 5-hydroxy-L-tryptophan + H+ => CO2 + serotonin in the cytosol. 5-Hydroxy-L-tryptophan decarboxy-lyase (EC 4.1.1.28), encoded by DDC. PMID 11513473.
- acetyl-CoA + serotonin => CoA + H+ + N-acetyl-serotonin in the cytosol. acetyl-CoA:aralkylamine N-acetyltransferase (EC 2.3.1.87), encoded by AANAT.
- N-acetyl-serotonin + SAM => H+ + melatonin + SAH in the cytosol. S-adenosyl-L-homocysteine:N-acetylserotonin O-methyltransferase (EC 2.1.1.4), encoded by ASMT.
- 6-hydroxymelatonin + H+ <=> hydroxide + melatonin in the cytosol. melatonin,NADPH---hemoprotein reductase:oxygen oxidoreductase (EC 1.14.14.1), encoded by CYP1B1 or CYP1A1 or CYP1A2. PMID 12044950.
- hydroxide + melatonin <=> melatonin radical in the cytosol. MAR04552, no gene assigned. PMID 12044950.
- cyclic-3-hydroxymelatonin + H2O <=> hydroxide + melatonin radical in the cytosol. MAR04553, no gene assigned. PMID 12044950.
- melatonin + O2 => formyl-N-acetyl-5-methoxykynurenamine in the cytosol. melatonin:oxygen 2,3-dioxygenase (indole-decyclizing) (EC 1.13.11.52), encoded by IDO1 or IDO2. PMID 12044950, 12044950.
- 2 formyl-N-acetyl-5-methoxykynurenamine + H2O2 => CO2 + formate + H+ + 2 N-acetyl-5-methoxykynuramine in the cytosol. MAR04551, no gene assigned. PMID 12044950.
- 6-hydroxy-1,2,3,4-tetrahydro-beta-carboline + H2O <=> formaldehyde + serotonin in the cytosol. MAR04554, no gene assigned. PMID 8891913.
- SAM + serotonin => H+ + N-methylserotonin + SAH in the cytosol. S-Adenosyl-L-methionine:amine N-methyltransferase (EC 2.1.1.49), encoded by INMT.
- N-methylserotonin + SAM <=> bufotenine + 2 H+ + SAH in the cytosol. S-Adenosyl-L-methionine:amine N-methyltransferase (EC 2.1.1.49), encoded by INMT.
- O2 + serotonin => formyl-5-hydroxykynurenamine in the cytosol. 5-hydroxytryptamine:oxygen 2,3-dioxygenase (indole-decyclizing) (EC 1.13.11.52), encoded by IDO1 or IDO2.
- H2O + O2 + serotonin => 5-hydroxyindoleacetaldehyde + H+ + H2O2 + NH3 in the cytosol. 5-Hydroxytryptamine:oxygen oxidoreductase(deaminating)(flavin-containing) (EC 1.4.3.4), encoded by MAOB or MAOA.
- 5-hydroxyindoleacetaldehyde + H2O + NAD+ => 5-hydroxyindoleacetate + 2 H+ + NADH in the cytosol. 5-Hydroxyindoleacetaldehyde:NAD+ oxidoreductase (EC 1.2.1.3), encoded by ALDH3A2 or ALDH2 or ALDH1B1 or ALDH9A1 or ALDH7A1. PMID 8155713, 8605195.
- 5-hydroxyindoleacetate + SAM => 5-methoxyindoleacetate + H+ + SAH in the cytosol. S-Adenosyl-L-methionine:N-acetylserotonin O-methyltransferase (EC 2.1.1.4), encoded by ASMT.
- 5-hydroxyindoleacetaldehyde + H2O + O2 => 5-hydroxyindoleacetate + H+ + H2O2 in the cytosol. 5-hydroxyindoleacetaldehyde:oxygen oxidoreductase (EC 1.2.3.1), encoded by AOX1. PMID 11569919, 16143537.
- 5-hydroxyindoleacetaldehyde + H+ + NADPH <=> 5-hydroxytryptophol + NADP+ in the cytosol. MAR04561 (EC 1.1.1.1), encoded by ADHFE1 or ADH6 or ADH1A or ADH7 or ADH1B or ADH5 or ADH4 or ADH1C. PMID 10336614, 10336614, 10336614.
- 5-hydroxytryptophol + SAM => 5-methoxytryptophol + H+ + SAH in the cytosol. MAR04563 (EC 2.1.1.6), encoded by COMT or LRRC51. PMID 7743212, 11821057.
- 6-hydroxymelatonin-sulfate + H+ <=> 6-hydroxymelatonin + sulfite in the cytosol. MAR04549 (EC 2.8.2.-), encoded by NDST1 or UST or CHST10 or CHST8 or SULT4A1 or CHST5 or HS6ST1 or NDST4 or CHST4 or CHST7 or HS2ST1 or CHST9 or GAL3ST2 or NDST3 or NDST2 or HS6ST2 or SULT1B1 or CHST2 or GAL3ST3 or CHST6 or HS6ST3 or GAL3ST4 or SULT1C4 or SULT1C2 or SULT1A3.

Subsystem: Serotonin and melatonin biosynthesis